Pathway: Protein export - Francisella hispaniensis FSC454
KEGG pathway fhi03060
Organism: Francisella hispaniensis FSC454 (Prokaryotes > Bacteria > other Gammaproteobacteria > Francisella)
Derived from the reference map by orthology, which does not show that the pathway is active here.
Class: Genetic Information Processing > Folding, sorting and degradation

The protein export is the active transport of proteins from the cytoplasm to the exterior of the cell, or to the periplasmic compartment in Gram-negative bacteria. The sec dependent pathway is the general protein export system that transports newly synthesized proteins into or across the cell membrane. The translocation channel is formed from a conserved trimeric membrane protein complex, called the Sec61/SecY complex. The twin-arginine translocation (Tat) pathway is another protein transport system that transports folded proteins in bacteria, archaea, and chloroplasts. Many Tat systems comprise three functionally different membrane proteins, TatA, TatB, and TatC, but TatA and TatE seem to have overlapping functions, with TatA having by far the more important role.

## Genes
* FSC454_01220: preprotein translocase subunit SecY [K03076]
* FSC454_08125: preprotein translocase subunit SecE [K03073]
* FSC454_08405: preprotein translocase subunit SecG [K03075]
* FSC454_06230: protein-export membrane protein SecD [K03072]
* FSC454_06225: protein-export membrane protein SecF [K03074]
* FSC454_06235: preprotein translocase subunit YajC [K03210]
* FSC454_00245: membrane protein insertase YidC [K03217]
* FSC454_06865: preprotein translocase subunit SecA [K03070; EC 7.4.2.8]
* FSC454_00505: protein-export chaperone SecB [K03071]
* FSC454_07780: protein-export chaperone SecB [K03071]
* FSC454_05350: signal recognition particle protein [K03106; EC 3.6.5.4]
* ffs (FSC454_07955): signal recognition particle sRNA small type [K01983]
* FSC454_08240: signal recognition particle-docking protein FtsY [K03110]
* FSC454_07555: signal peptidase I [K03100; EC 3.4.21.89]
* FSC454_02040: signal peptidase II [K03101; EC 3.4.23.36]
